Porphyrin and chlorophyll metabolism in Nitrosomonas europaea ATCC 19718
Subsystem of Nitrosomonas_europaea_ATCC_19718_SEED_model (chaplenf/microBiome-v2.1), a genome-scale metabolic model of Nitrosomonas europaea ATCC 19718. It holds 19 reactions and 15 genes.
The model file names no subsystems; reactions are grouped by the subsystem or pathway that their identifiers have in BiGG, VMH, KEGG or MetaCyc, so a group may be only a fragment of its pathway.

reaction | equation | compartment | EC | gene rule | PMID
cobaltochelatase | H2O + ATP + Co2+ + Hydrogenobyrinate <-> ADP + Phosphate + 2 H+ + Cob(II)yrinate diamide | cytosol | 6.6.1.2 | peg.730 | -
(S)-4-Amino-5-oxopentanoate 4,5-aminomutase | 5-Aminolevulinate <-> L-Glutamate1-semialdehyde | cytosol | 5.4.3.8 | peg.1363 | -
L-glutamate-semialdehyde: NADP+ | NADPH + H+ + L-Glutamyl-tRNA-Glu <-> NADP + L-Glutamate1-semialdehyde + tRNA-Glu | cytosol | 1.2.1.70 | peg.1835 | -
L-Glutamate:tRNA(Glu) ligase (AMP-forming) | ATP + L-Glutamate + H+ + tRNA-Glu -> PPi + AMP + L-Glutamyl-tRNA-Glu | cytosol | 6.1.1.17 | peg.1558 | -
cob(I)alamin adenosyltransferase | ATP + Cbl <-> Calomide + Triphosphate | cytosol | 2.5.1.17 | peg.614 | -
ATP:cob(I)yrinic acid-a,c-diamide Cobeta-adenosyltransferase | ATP + Cob(I)yrinate diamide <-> Triphosphate + Adenosyl cobyrinate diamide | cytosol | 2.5.1.17 | peg.614 | -
ATP:cobinamide Cobeta-adenosyltransferase | ATP + Cobinamide <-> Triphosphate + Adenosyl cobinamide | cytosol | 2.5.1.17 | peg.614 | -
Uroporphyrinogen I carboxy-lyase | 4 H+ + UroporphyrinogenI <-> 4 CO2 + CoproporphyrinogenI | cytosol | 4.1.1.37 | peg.431 | -
S-Adenosyl-L-methionine:uroporphyrin-III C-methyltransferase | 2 H+ + Siroheme <-> Sirohydrochlorin + Fe2+ | cytosol | 4.99.1.4 | peg.516 | -
S-Adenosyl-L-methionine:uroporphyrin-III C-methyltransferase | NADH_C21H27N7O14P2 + Precorrin 2 <-> NADH + H+ + Sirohydrochlorin | cytosol | 1.3.1.76 | peg.516 | -
Protoporphyrin ferro-lyase | Protoporphyrin + Fe2+ <-> Heme + 2 H+ | cytosol | 4.99.1.1 | peg.1416 | -
Heme O synthase | H2O + Heme + Farnesyldiphosphate <-> PPi + hemeO | cytosol | 2.5.1.- | peg.982 | -
5-Aminolevulinate hydro-lyase(adding 5-aminolevulinate and | 2 5-Aminolevulinate -> 2 H2O + H+ + Porphobilinogen | cytosol | 4.2.1.24 | peg.2347 | -
Porphobilinogen ammonia-lyase (polymerizing) | H2O + 4 Porphobilinogen -> 4 NH3 + Hydroxymethylbilane | cytosol | 2.5.1.61 | peg.573 | -
Hydroxymethylbilane hydro-lyase(cyclizing) | Hydroxymethylbilane <-> H2O + UroporphyrinogenIII | cytosol | 4.2.1.75 | peg.574 | -
S-Adenosyl-L-methionine:uroporphyrin-III C-methyltransferase | 2 S-Adenosyl-L-methionine + UroporphyrinogenIII <-> 2 S-Adenosyl-homocysteine + 2 H+ + Precorrin 2 | cytosol | 2.1.1.107 | peg.516 and peg.575 | -
Uroporphyrinogen-III carboxy-lyase | 4 H+ + UroporphyrinogenIII <-> 4 CO2 + CoproporphyrinogenIII | cytosol | 4.1.1.37 | peg.431 | -
Coproporphyrinogen:oxygen oxidoreductase(decarboxylating) | O2 + 2 H+ + CoproporphyrinogenIII <-> 2 H2O + 2 CO2 + ProtoporphyrinogenIX | cytosol | 1.3.3.3 | peg.266 or peg.1797 | -
Protoporphyrinogen-IX:oxygen oxidoreductase | 3 O2 + 2 ProtoporphyrinogenIX <-> 6 H2O + 2 Protoporphyrin | cytosol | 1.3.3.4 | - | -

Genes: peg.730, peg.1363, peg.1416, peg.516, peg.575, peg.1558, peg.1835, peg.614, peg.266, peg.1797, peg.431, peg.573, peg.574, peg.2347, peg.982